1,2-dichloroethane degradation in an organism or community that the file does not name
Subsystem of metaCycRxns (SysBioChalmers/RAVEN), a genome-scale metabolic model of an organism or community that the file does not name. It holds 4 reactions.

1. 1,2-dichloroethane dehalogenase, EC 3.8.1.5
   Dutch liquid + H2O => 2-Chloroethanol + Cl- + H+

2. MOXXANAU-RXN, EC 1.1.2.7
   2-Chloroethanol + 2 Cytochromes-CL-Ox <=> 2-Chloroethanal + 2 Cytochromes-CL-Red + 2 H+

3. Chloroacetaldehyde:NAD+ oxidoreductase, EC 1.2.1.4
   2-Chloroethanal + NAD + H2O <=> Chloroacetic acid + NADH + 2 H+

4. chloroacetate dehalogenase, EC 3.8.1.3
   Chloroacetic acid + H2O => Cl- + Glycolate + H+